Generated from BioCyc Pathway/Genome Database (bernardnguyen/RetSynth): PWY0-321, PWY-6071
Organism: an organism or community that the file does not name
5 reactions and 14 genes.

1. phenylacetyl-CoA 1,2-epoxidase, EC 1.14.13.149
   phenylacetyl-CoA + oxygen + NADPH + H+ => 2-(1,2-epoxy-1,2-dihydrophenyl)acetyl-CoA + NADP+ + H2O  (CCO-CYTOSOL)
   Genes: (b1392 and b1388 and b1390 and b1389) or (G-12261 and G-12260 and G-12259 and G-12258)

2. 1,2-epoxyphenylacetyl-CoA isomerase (misleading), EC 5.3.3.18
   2-(1,2-epoxy-1,2-dihydrophenyl)acetyl-CoA <=> 2-oxepin-2(3H)-ylideneacetyl-CoA  (CCO-CYTOSOL)
   Genes: G-12262

3. 2-oxepin-2(3H)-ylideneacetyl-CoA hydrolyase, EC 3.3.2.12
   2-oxepin-2(3H)-ylideneacetyl-CoA + H2O <=> 3-oxo-5,6-didehydrosuberyl-CoA semialdehyde  (CCO-CYTOSOL)
   Genes: b1387

4. 3-oxo-5,6-dehydrosuberyl-CoA semialdehyde dehydrogenase, EC 1.2.1.91
   3-oxo-5,6-didehydrosuberyl-CoA semialdehyde + NADP+ + H2O => 3-oxo-5,6-didehydrosuberyl-CoA + NADPH + 2 H+  (CCO-CYTOSOL)
   Genes: b1387

5. 3-oxo-5,6-dehydrosuberyl-CoA thiolase, EC 2.3.1.223
   3-oxo-5,6-didehydrosuberyl-CoA + CoA => trans-2,3-dehydroadipyl-coA + acetyl-CoA  (CCO-CYTOSOL)
   Genes: (b1397) or (YIL160C) or (HS00752) or (G-12263)

Genes: G-12262, b1387, b1397, YIL160C, HS00752, G-12263, b1392, b1388, b1390, b1389, G-12261, G-12260, G-12259, G-12258